Macromolecule biosynthesis in Listeria monocytogenes (part 15 of 76)
Subsystem of Listeria_monocytogenes_FSL_J1-194_SEED_model (yw595/SEED), a genome-scale metabolic model of Listeria monocytogenes. It holds 3 reactions and 139 genes.

reaction | equation | compartment | EC | gene rule | PMID
(continued) peg.3261 and peg.2842 and peg.2918 and peg.2917 and peg.2075 and peg.2953 and peg.3360 and peg.2921 and peg.2890 and peg.1795 and peg.2911 and peg.2916 and peg.1748 and peg.2908 and peg.1421 and peg.1441 and peg.1482 and peg.1750 and peg.1194 and peg.2920 and peg.2927 and peg.1387 and peg.1360 and peg.1549 and peg.3267 and peg.3545 and peg.1783 and peg.2928 and peg.2903 and peg.3536 and peg.2899 and peg.1900 and peg.1466) or (peg.3422 and peg.2910 and peg.2909 and peg.2925 and peg.2915 and peg.3530 and peg.2913 and peg.2924 and peg.2923 and peg.2825 and peg.1918 and peg.1493 and peg.2384 and peg.1032 and peg.1468 and peg.2952 and peg.1635 and peg.1630 and peg.2919 and peg.1375 and peg.2901 and peg.1031 and peg.1551 and peg.1749 and peg.3412 and peg.2907 and peg.1829 and peg.1440 and peg.3194 and peg.2922 and peg.2889 and peg.3544 and peg.1821 and peg.1780 and peg.3063 and peg.2902 and peg.2926 and peg.1174 and peg.1362 and peg.3259 and peg.3261 and peg.2842 and peg.2918 and peg.2917 and peg.2075 and peg.2953 and peg.3360 and peg.2921 and peg.2890 and peg.1795 and peg.2911 and peg.2916 and peg.1748 and peg.2908 and peg.1421 and peg.1441 and peg.1482 and peg.1750 and peg.1194 and peg.2920 and peg.2927 and peg.1387 and peg.1360 and peg.1549 and peg.3267 and peg.3545 and peg.1783 and peg.2928 and peg.2903 and peg.3536 and peg.2899 and peg.1900 and peg.1466) or (peg.3422 and peg.2910 and peg.2909 and peg.2925 and peg.2915 and peg.3530 and peg.2912 and peg.2924 and peg.2923 and peg.2825 and peg.1918 and peg.1494 and peg.2384 and peg.1032 and peg.1468 and peg.2952 and peg.1635 and peg.1630 and peg.2919 and peg.1375 and peg.2901 and peg.1031 and peg.1551 and peg.1749 and peg.3412 and peg.2907 and peg.1829 and peg.1440 and peg.3194 and peg.2922 and peg.2889 and peg.3544 and peg.1821 and peg.1780 and peg.3063 and peg.2902 and peg.2926 and peg.1174 and peg.1362 and peg.3259 and peg.3261 and peg.2842 and peg.2918 and peg.2917 and peg.2075 and peg.2953 and peg.3360 and peg.2921 and peg.2890 and peg.1795 and peg.2911 and peg.2916 and peg.1748 and peg.2908 and peg.1421 and peg.1441 and peg.1482 and peg.1750 and peg.1194 and peg.2920 and peg.2927 and peg.1387 and peg.1360 and peg.1549 and peg.3267 and peg.3545 and peg.1783 and peg.2928 and peg.2903 and peg.3536 and peg.2899 and peg.1900 and peg.1466) or (peg.3422 and peg.2910 and peg.2909 and peg.2925 and peg.2915 and peg.3530 and peg.2913 and peg.2924 and peg.2923 and peg.2825 and peg.1918 and peg.1494 and peg.2384 and peg.1032 and peg.1468 and peg.2952 and peg.1635 and peg.1630 and peg.2919 and peg.1375 and peg.2901 and peg.1031 and peg.1551 and peg.1749 and peg.3412 and peg.2907 and peg.1829 and peg.1440 and peg.3194 and peg.2922 and peg.2889 and peg.3544 and peg.1821 and peg.1780 and peg.3063 and peg.2902 and peg.2926 and peg.1174 and peg.1362 and peg.3259 and peg.3261 and peg.2842 and peg.2918 and peg.2917 and peg.2075 and peg.2953 and peg.3360 and peg.2921 and peg.2890 and peg.1795 and peg.2911 and peg.2916 and peg.1748 and peg.2908 and peg.1421 and peg.1441 and peg.1482 and peg.1750 and peg.1194 and peg.2920 and peg.2927 and peg.1387 and peg.1360 and peg.1549 and peg.3267 and peg.3545 and peg.1783 and peg.2928 and peg.2903 and peg.3536 and peg.2899 and peg.1900 and peg.1466) or (peg.3422 and peg.2910 and peg.2909 and peg.2925 and peg.2915 and peg.3530 and peg.2912 and peg.2924 and peg.2923 and peg.2825 and peg.1918 and peg.1493 and peg.2385 and peg.1032 and peg.1468 and peg.2952 and peg.1636 and peg.1630 and peg.2919 and peg.1375 and peg.2901 and peg.1031 and peg.1551 and peg.1749 and peg.3412 and peg.2907 and peg.1829 and peg.1440 and peg.3194 and peg.2922 and peg.2889 and peg.3544 and peg.1821 and peg.1780 and peg.3063 and peg.2902 and peg.2926 and peg.1174 and peg.1362 and peg.3259 and peg.3261 and peg.2842 and peg.2918 and peg.2917 and peg.2075 and peg.2953 and peg.3360 and peg.2921 and peg.2890 and peg.1795 and peg.2911 and peg.2916 and peg.1748 and peg.2908 and peg.1421 and peg.1441 and peg.1482 and peg.1750 and peg.1194 and peg.2920 and peg.2927 and peg.1387 and peg.1360 and peg.1549 and peg.3267 and peg.3545 and peg.1783 and peg.2928 and peg.2903 and peg.3536 and peg.2899 and peg.1900 and peg.1466) or (peg.3422 and peg.2910 and peg.2909 and peg.2925 and peg.2915 and peg.3530 and peg.2913 and peg.2924 and peg.2923 and peg.2825 and peg.1918 and peg.1493 and peg.2385 and peg.1032 and peg.1468 and peg.2952 and peg.1636 and peg.1630 and peg.2919 and peg.1375 and peg.2901 and peg.1031 and peg.1551 and peg.1749 and peg.3412 and peg.2907 and peg.1829 and peg.1440 and peg.3194 and peg.2922 and peg.2889 and peg.3544 and peg.1821 and peg.1780 and peg.3063 and peg.2902 and peg.2926 and peg.1174 and peg.1362 and peg.3259 and peg.3261 and peg.2842 and peg.2918 and peg.2917 and peg.2075 and peg.2953 and peg.3360 and peg.2921 and peg.2890 and peg.1795 and peg.2911 and peg.2916 and peg.1748 and peg.2908 and peg.1421 and peg.1441 and peg.1482 and peg.1750 and peg.1194 and peg.2920 and peg.2927 and peg.1387 and peg.1360 and peg.1549 and peg.3267 and peg.3545 and peg.1783 and peg.2928 and peg.2903 and peg.3536 and peg.2899 and peg.1900 and peg.1466) or (peg.3422 and peg.2910 and peg.2909 and peg.2925 and peg.2915 and peg.3530 and peg.2912 and peg.2924 and peg.2923 and peg.2825 and peg.1918 and peg.1494 and peg.2385 and peg.1032 and peg.1468 and peg.2952 and peg.1636 and peg.1630 and peg.2919 and peg.1375 and peg.2901 and peg.1031 and peg.1551 and peg.1749 and peg.3412 and peg.2907 and peg.1829 and peg.1440 and peg.3194 and peg.2922 and peg.2889 and peg.3544 and peg.1821 and peg.1780 and peg.3063 and peg.2902 and peg.2926 and peg.1174 and peg.1362 and peg.3259 and peg.3261 and peg.2842 and peg.2918 and peg.2917 and peg.2075 and peg.2953 and peg.3360 and peg.2921 and peg.2890 and peg.1795 and peg.2911 and peg.2916 and peg.1748 and peg.2908 and peg.1421 and peg.1441 and peg.1482 and peg.1750 and peg.1194 and peg.2920 and peg.2927 and peg.1387 and peg.1360 and peg.1549 and peg.3267 and peg.3545 and peg.1783 and peg.2928 and peg.2903 and peg.3536 and peg.2899 and peg.1900 and peg.1466) or (peg.3422 and peg.2910 and peg.2909 and peg.2925 and peg.2915 and peg.3530 and peg.2913 and peg.2924 and peg.2923 and peg.2825 and peg.1918 and peg.1494 and peg.2385 and peg.1032 and peg.1468 and peg.2952 and peg.1636 and peg.1630 and peg.2919 and peg.1375 and peg.2901 and peg.1031 and peg.1551 and peg.1749 and peg.3412 and peg.2907 and peg.1829 and peg.1440 and peg.3194 and peg.2922 and peg.2889 and peg.3544 and peg.1821 and peg.1780 and peg.3063 and peg.2902 and peg.2926 and peg.1174 and peg.1362 and peg.3259 and peg.3261 and peg.2842 and peg.2918 and peg.2917 and peg.2075 and peg.2953 and peg.3360 and peg.2921 and peg.2890 and peg.1795 and peg.2911 and peg.2916 and peg.1748 and peg.2908 and peg.1421 and peg.1441 and peg.1482 and peg.1750 and peg.1194 and peg.2920 and peg.2927 and peg.1387 and peg.1360 and peg.1549 and peg.3267 and peg.3545 and peg.1783 and peg.2928 and peg.2903 and peg.3536 and peg.2899 and peg.1900 and peg.1466) or (peg.3422 and peg.2910 and peg.2909 and peg.2925 and peg.2915 and peg.3530 and peg.2912 and peg.2924 and peg.2923 and peg.2825 and peg.1918 and peg.1493 and peg.2384 and peg.1032 and peg.1468 and peg.2952 and peg.1636 and peg.1630 and peg.2919 and peg.1375 and peg.2901 and peg.1031 and peg.1551 and peg.1749 and peg.3412 and peg.2907 and peg.1829 and peg.1440 and peg.3194 and peg.2922 and peg.2889 and peg.3544 and peg.1821 and peg.1780 and peg.3063 and peg.2902 and peg.2926 and peg.1174 and peg.1362 and peg.3259 and peg.3261 and peg.2842 and peg.2918 and peg.2917 and peg.2075 and peg.2953 and peg.3360 and peg.2921 and peg.2890 and peg.1795 and peg.2911 and peg.2916 and peg.1748 and peg.2908 and peg.1421 and peg.1441 and peg.1482 and peg.1750 and peg.1194 and peg.2920 and peg.2927 and peg.1387 and peg.1360 and peg.1549 and peg.3267 and peg.3545 and peg.1783 and peg.2928 and peg.2903 and peg.3536 and peg.2899 and peg.1900 and peg.1466) or (peg.3422 and peg.2910 and peg.2909 and peg.2925 and peg.2915 and peg.3530 and peg.2913 and peg.2924 and peg.2923 and peg.2825 and peg.1918 and peg.1493 and peg.2384 and peg.1032 and peg.1468 and peg.2952 and peg.1636 and peg.1630 and peg.2919 and peg.1375 and peg.2901 and peg.1031 and peg.1551 and peg.1749 and peg.3412 and peg.2907 and peg.1829 and peg.1440 and peg.3194 and peg.2922 and peg.2889 and peg.3544 and peg.1821 and peg.1780 and peg.3063 and peg.2902 and peg.2926 and peg.1174 and peg.1362 and peg.3259 and peg.3261 and peg.2842 and peg.2918 and peg.2917 and peg.2075 and peg.2953 and peg.3360 and peg.2921 and peg.2890 and peg.1795 and peg.2911 and peg.2916 and peg.1748 and peg.2908 and peg.1421 and peg.1441 and peg.1482 and peg.1750 and peg.1194 and peg.2920 and peg.2927 and peg.1387 and peg.1360 and peg.1549 and peg.3267 and peg.3545 and peg.1783 and peg.2928 and peg.2903 and peg.3536 and peg.2899 and peg.1900 and peg.1466) or (peg.3422 and peg.2910 and peg.2909 and peg.2925 and peg.2915 and peg.3530 and peg.2912 and peg.2924 and peg.2923 and peg.2825 and peg.1918 and peg.1494 and peg.2384 and peg.1032 and peg.1468 and peg.2952 and peg.1636 and peg.1630 and peg.2919 and peg.1375 and peg.2901 and peg.1031 and peg.1551 and peg.1749 and peg.3412 and peg.2907 and peg.1829 and peg.1440 and peg.3194 and peg.2922 and peg.2889 and peg.3544 and peg.1821 and peg.1780 and peg.3063 and peg.2902 and peg.2926 and peg.1174 and peg.1362 and peg.3259 and peg.3261 and peg.2842 and peg.2918 and peg.2917 and peg.2075 and peg.2953 and peg.3360 and peg.2921 and peg.2890 and peg.1795 and peg.2911 and peg.2916 and peg.1748 and peg.2908 and peg.1421 and peg.1441 and peg.1482 and peg.1750 and peg.1194 and peg.2920 and peg.2927 and peg.1387 and peg.1360 and peg.1549 and peg.3267 and peg.3545 and peg.1783 and peg.2928 and peg.2903 and peg.3536 and peg.2899 and peg.1900 and peg.1466) or (peg.3422 and peg.2910 and peg.2909 and peg.2925 and peg.2915 and peg.3530 and peg.2913 and peg.2924 and peg.2923 and peg.2825 and peg.1918 and peg.1494 and peg.2384 and peg.1032 and peg.1468 and peg.2952 and peg.1636 and peg.1630 and peg.2919 and peg.1375 and peg.2901 and peg.1031 and peg.1551 and peg.1749 and peg.3412 and peg.2907 and peg.1829 and peg.1440 and peg.3194 and peg.2922 and peg.2889 and peg.3544 and peg.1821 and peg.1780 and peg.3063 and peg.2902 and peg.2926 and peg.1174 and peg.1362 and peg.3259 and peg.3261 and peg.2842 and peg.2918 and peg.2917 and peg.2075 and peg.2953 and peg.3360 and peg.2921 and peg.2890 and peg.1795 and peg.2911 and peg.2916 and peg.1748 and peg.2908 and peg.1421 and peg.1441 and peg.1482 and peg.1750 and peg.1194 and peg.2920 and peg.2927 and peg.1387 and peg.1360 and peg.1549 and peg.3267 and peg.3545 and peg.1783 and peg.2928 and peg.2903 and peg.3536 and peg.2899 and peg.1900 and peg.1466) or (peg.3422 and peg.2910 and peg.2909 and peg.2925 and peg.2915 and peg.3530 and peg.2912 and peg.2924 and peg.2923 and peg.2825 and peg.1918 and peg.1493 and peg.2385 and peg.1032 and peg.1468 and peg.2952 and peg.1635 and peg.1629 and peg.2919 and peg.1375 and peg.2901 and peg.1031 and peg.1551 and peg.1749 and peg.3412 and peg.2907 and peg.1829 and peg.1440 and peg.3194 and peg.2922 and peg.2889 and peg.3544 and peg.1821 and peg.1780 and peg.3063 and peg.2902 and peg.2926 and peg.1173 and peg.1362 and peg.3259 and peg.3261 and peg.3543 and peg.2843 and peg.1779 and peg.2918 and peg.2917 and peg.2075 and peg.2953 and peg.3360 and peg.2921 and peg.2890 and peg.1795 and peg.2911 and peg.2916 and peg.1748 and peg.2908 and peg.1421 and peg.1441 and peg.1482 and peg.1750 and peg.1194 and peg.2920 and peg.2927 and peg.1387 and peg.1360 and peg.1549 and peg.3267 and peg.3545 and peg.1783 and peg.2928 and peg.2903 and peg.3536 and peg.2899 and peg.1900 and peg.1466) or (peg.3422 and peg.2910 and peg.2909 and peg.2925 and peg.2915 and peg.3530 and peg.2913 and peg.2924 and peg.2923 and peg.2825 and peg.1918 and peg.1493 and peg.2385 and peg.1032 and peg.1468 and peg.2952 and peg.1635 and peg.1629 and peg.2919 and peg.1375 and peg.2901 and peg.1031 and peg.1551 and peg.1749 and peg.3412 and peg.2907 and peg.1829 and peg.1440 and peg.3194 and peg.2922 and peg.2889 and peg.3544 and peg.1821 and peg.1780 and peg.3063 and peg.2902 and peg.2926 and peg.1173 and peg.1362 and peg.3259 and peg.3261 and peg.3543 and peg.2843 and peg.1779 and peg.2918 and peg.2917 and peg.2075 and peg.2953 and peg.3360 and peg.2921 and peg.2890 and peg.1795 and peg.2911 and peg.2916 and peg.1748 and peg.2908 and peg.1421 and peg.1441 and peg.1482 and peg.1750 and peg.1194 and peg.2920 and peg.2927 and peg.1387 and peg.1360 and peg.1549 and peg.3267 and peg.3545 and peg.1783 and peg.2928 and peg.2903 and peg.3536 and peg.2899 and peg.1900 and peg.1466) or (peg.3422 and peg.2910 and peg.2909 and peg.2925 and peg.2915 and peg.3530 and peg.2912 and peg.2924 and peg.2923 and peg.2825 and peg.1918 and peg.1494 and peg.2385 and peg.1032 and peg.1468 and peg.2952 and peg.1635 and peg.1629 and peg.2919 and peg.1375 and peg.2901 and peg.1031 and peg.1551 and peg.1749 and peg.3412 and peg.2907 and peg.1829 and peg.1440 and peg.3194 and peg.2922 and peg.2889 and peg.3544 and peg.1821 and peg.1780 and peg.3063 and peg.2902 and peg.2926 and peg.1173 and peg.1362 and peg.3259 and peg.3261 and peg.3543 and peg.2843 and peg.1779 and peg.2918 and peg.2917 and peg.2075 and peg.2953 and peg.3360 and peg.2921 and peg.2890 and peg.1795 and peg.2911 and peg.2916 and peg.1748 and peg.2908 and peg.1421 and peg.1441 and peg.1482 and peg.1750 and peg.1194 and peg.2920 and peg.2927 and peg.1387 and peg.1360 and peg.1549 and peg.3267 and peg.3545 and peg.1783 and peg.2928 and peg.2903 and peg.3536 and peg.2899 and peg.1900 and peg.1466) or (peg.3422 and peg.2910 and peg.2909 and peg.2925 and peg.2915 and peg.3530 and peg.2913 and peg.2924 and peg.2923 and peg.2825 and peg.1918 and peg.1494 and peg.2385 and peg.1032 and peg.1468 and peg.2952 and peg.1635 and peg.1629 and peg.2919 and peg.1375 and peg.2901 and peg.1031 and peg.1551 and peg.1749 and peg.3412 and peg.2907 and peg.1829 and peg.1440 and peg.3194 and peg.2922 and peg.2889 and peg.3544 and peg.1821 and peg.1780 and peg.3063 and peg.2902 and peg.2926 and peg.1173 and peg.1362 and peg.3259 and peg.3261 and peg.3543 and peg.2843 and peg.1779 and peg.2918 and peg.2917 and peg.2075 and peg.2953 and peg.3360 and peg.2921 and peg.2890 and peg.1795 and peg.2911 and peg.2916 and peg.1748 and peg.2908 and peg.1421 and peg.1441 and peg.1482 and peg.1750 and peg.1194 and peg.2920 and peg.2927 and peg.1387 and peg.1360 and peg.1549 and peg.3267 and peg.3545 and peg.1783 and peg.2928 and peg.2903 and peg.3536 and peg.2899 and peg.1900 and peg.1466) or (peg.3422 and peg.2910 and peg.2909 and peg.2925 and peg.2915 and peg.3530 and peg.2912 and peg.2924 and peg.2923 and peg.2825 and peg.1918 and peg.1493 and peg.2384 and peg.1032 and peg.1468 and peg.2952 and peg.1635 and peg.1629 and peg.2919 and peg.1375 and peg.2901 and peg.1031 and peg.1551 and peg.1749 and peg.3412 and peg.2907 and peg.1829 and peg.1440 and peg.3194 and peg.2922 and peg.2889 and peg.3544 and peg.1821 and peg.1780 and peg.3063 and peg.2902 and peg.2926 and peg.1173 and peg.1362 and peg.3259 and peg.3261 and peg.3543 and peg.2843 and peg.1779 and peg.2918 and peg.2917 and peg.2075 and peg.2953 and peg.3360 and peg.2921 and peg.2890 and peg.1795 and peg.2911 and peg.2916 and peg.1748 and peg.2908 and peg.1421 and peg.1441 and peg.1482 and peg.1750 and peg.1194 and peg.2920 and peg.2927 and peg.1387 and peg.1360 and peg.1549 and peg.3267 and peg.3545 and peg.1783 and peg.2928 and peg.2903 and peg.3536 and peg.2899 and peg.1900 and peg.1466) or (peg.3422 and peg.2910 and peg.2909 and peg.2925 and peg.2915 and peg.3530 and peg.2913 and peg.2924 and peg.2923 and peg.2825 and peg.1918 and peg.1493 and peg.2384 and peg.1032 and peg.1468 and peg.2952 and peg.1635 and peg.1629 and peg.2919 and peg.1375 and peg.2901 and peg.1031 and peg.1551 and peg.1749 and peg.3412 and peg.2907 and peg.1829 and peg.1440 and peg.3194 and peg.2922 and peg.2889 and peg.3544 and peg.1821 and peg.1780 and peg.3063 and peg.2902 and peg.2926 and peg.1173 and peg.1362 and peg.3259 and peg.3261 and peg.3543 and peg.2843 and peg.1779 and peg.2918 and peg.2917 and peg.2075 and peg.2953 and peg.3360 and peg.2921 and peg.2890 and peg.1795 and peg.2911 and peg.2916 and peg.1748 and peg.2908 and peg.1421 and peg.1441 and peg.1482 and peg.1750 and peg.1194 and peg.2920 and peg.2927 and peg.1387 and peg.1360 and peg.1549 and peg.3267 and peg.3545 and peg.1783 and peg.2928 and peg.2903 and peg.3536 and peg.2899 and peg.1900 and peg.1466) or (peg.3422 and peg.2910 and peg.2909 and peg.2925 and peg.2915 and peg.3530 and peg.2912 and peg.2924 and peg.2923 and peg.2825 and peg.1918 and peg.1494 and peg.2384 and peg.1032 and peg.1468 and peg.2952 and peg.1635 and peg.1629 and peg.2919 and peg.1375 and peg.2901 and peg.1031 and peg.1551 and peg.1749 and peg.3412 and peg.2907 and peg.1829 and peg.1440 and peg.3194 and peg.2922 and peg.2889 and peg.3544 and peg.1821 and peg.1780 and peg.3063 and peg.2902 and peg.2926 and peg.1173 and peg.1362 and peg.3259 and peg.3261 and peg.3543 and peg.2843 and peg.1779 and peg.2918 and peg.2917 and peg.2075 and peg.2953 and peg.3360 and peg.2921 and peg.2890 and peg.1795 and peg.2911 and peg.2916 and peg.1748 and peg.2908 and peg.1421 and peg.1441 and peg.1482 and peg.1750 and peg.1194 and peg.2920 and peg.2927 and peg.1387 and peg.1360 and peg.1549 and peg.3267 and peg.3545 and peg.1783 and peg.2928 and peg.2903 and peg.3536 and peg.2899 and peg.1900 and peg.1466) or (peg.3422 and peg.2910 and peg.2909 and peg.2925 and peg.2915 and peg.3530 and peg.2913 and peg.2924 and peg.2923 and peg.2825 and peg.1918 and peg.1494 and peg.2384 and peg.1032 and peg.1468 and peg.2952 and peg.1635 and peg.1629 and peg.2919 and peg.1375 and peg.2901 and peg.1031 and peg.1551 and peg.1749 and peg.3412 and peg.2907 and peg.1829 and peg.1440 and peg.3194 and peg.2922 and peg.2889 and peg.3544 and peg.1821 and peg.1780 and peg.3063 and peg.2902 and peg.2926 and peg.1173 and peg.1362 and peg.3259 and peg.3261 and peg.3543 and peg.2843 and peg.1779 and peg.2918 and peg.2917 and peg.2075 and peg.2953 and peg.3360 and peg.2921 and peg.2890 and peg.1795 and peg.2911 and peg.2916 and peg.1748 and peg.2908 and peg.1421 and peg.1441 and peg.1482 and peg.1750 and peg.1194 and peg.2920 and peg.2927 and peg.1387 and peg.1360 and peg.1549 and peg.3267 and peg.3545 and peg.1783 and peg.2928 and peg.2903 and peg.3536 and peg.2899 and peg.1900 and peg.1466) or (peg.3422 and peg.2910 and peg.2909 and peg.2925 and peg.2915 and peg.3530 and peg.2912 and peg.2924 and peg.2923 and peg.2825 and peg.1918 and peg.1493 and peg.2385 and peg.1032 and peg.1468 and peg.2952 and peg.1636 and peg.1629 and peg.2919 and peg.1375 and peg.2901 and peg.1031 and peg.1551 and peg.1749 and peg.3412 and peg.2907 and peg.1829 and peg.1440 and peg.3194 and peg.2922 and peg.2889 and peg.3544 and peg.1821 and peg.1780 and peg.3063 and peg.2902 and peg.2926 and peg.1173 and peg.1362 and peg.3259 and peg.3261 and peg.3543 and peg.2843 and peg.1779 and peg.2918 and peg.2917 and peg.2075 and peg.2953 and peg.3360 and peg.2921 and peg.2890 and peg.1795 and peg.2911 and peg.2916 and peg.1748 and peg.2908 and peg.1421 and peg.1441 and peg.1482 and peg.1750 and peg.1194 and peg.2920 and peg.2927 and peg.1387 and peg.1360 and peg.1549 and peg.3267 and peg.3545 and peg.1783 and peg.2928 and peg.2903 and peg.3536 and peg.2899 and peg.1900 and peg.1466) or (peg.3422 and peg.2910 and peg.2909 and peg.2925 and peg.2915 and peg.3530 and peg.2913 and peg.2924 and peg.2923 and peg.2825 and peg.1918 and peg.1493 and peg.2385 and peg.1032 and peg.1468 and peg.2952 and peg.1636 and peg.1629 and peg.2919 and peg.1375 and peg.2901 and peg.1031 and peg.1551 and peg.1749 and peg.3412 and peg.2907 and peg.1829 and peg.1440 and peg.3194 and peg.2922 and peg.2889 and peg.3544 and peg.1821 and peg.1780 and peg.3063 and peg.2902 and peg.2926 and peg.1173 and peg.1362 and peg.3259 and peg.3261 and peg.3543 and peg.2843 and peg.1779 and peg.2918 and peg.2917 and peg.2075 and peg.2953 and peg.3360 and peg.2921 and peg.2890 and peg.1795 and peg.2911 and peg.2916 and peg.1748 and peg.2908 and peg.1421 and peg.1441 and peg.1482 and peg.1750 and peg.1194 and peg.2920 and peg.2927 and peg.1387 and peg.1360 and peg.1549 and peg.3267 and peg.3545 and peg.1783 and peg.2928 and peg.2903 and peg.3536 and peg.2899 and peg.1900 and peg.1466) or (peg.3422 and peg.2910 and peg.2909 and peg.2925 and peg.2915 and peg.3530 and peg.2912 and peg.2924 and peg.2923 and peg.2825 and peg.1918 and peg.1494 and peg.2385 and peg.1032 and peg.1468 and peg.2952 and peg.1636 and peg.1629 and peg.2919 and peg.1375 and peg.2901 and peg.1031 and peg.1551 and peg.1749 and peg.3412 and peg.2907 and peg.1829 and peg.1440 and peg.3194 and peg.2922 and peg.2889 and peg.3544 and peg.1821 and peg.1780 and peg.3063 and peg.2902 and peg.2926 and peg.1173 and peg.1362 and peg.3259 and peg.3261 and peg.3543 and peg.2843 and peg.1779 and peg.2918 and peg.2917 and peg.2075 and peg.2953 and peg.3360 and peg.2921 and peg.2890 and peg.1795 and peg.2911 and peg.2916 and peg.1748 and peg.2908 and peg.1421 and peg.1441 and peg.1482 and peg.1750 and peg.1194 and peg.2920 and peg.2927 and peg.1387 and peg.1360 and peg.1549 and peg.3267 and peg.3545 and peg.1783 and peg.2928 and peg.2903 and peg.3536 and peg.2899 and peg.1900 and peg.1466) or (peg.3422 and peg.2910 and peg.2909 and peg.2925 and peg.2915 and peg.3530 and peg.2913 and peg.2924 and peg.2923 and peg.2825 and peg.1918 and peg.1494 and peg.2385 and peg.1032 and peg.1468 and peg.2952 and peg.1636 and peg.1629 and peg.2919 and peg.1375 and peg.2901 and peg.1031 and peg.1551 and peg.1749 and peg.3412 and peg.2907 and peg.1829 and peg.1440 and peg.3194 and peg.2922 and peg.2889 and peg.3544 and peg.1821 and peg.1780 and peg.3063 and peg.2902 and peg.2926 and peg.1173 and peg.1362 and peg.3259 and peg.3261 and peg.3543 and peg.2843 and peg.1779 and peg.2918 and peg.2917 and peg.2075 and peg.2953 and peg.3360 and peg.2921 and peg.2890 and peg.1795 and peg.2911 and peg.2916 and peg.1748 and peg.2908 and peg.1421 and peg.1441 and peg.1482 and peg.1750 and peg.1194 and peg.2920 and peg.2927 and peg.1387 and peg.1360 and peg.1549 and peg.3267 and peg.3545 and peg.1783 and peg.2928 and peg.2903 and peg.3536 and peg.2899 and peg.1900 and peg.1466) or (peg.3422 and peg.2910 and peg.2909 and peg.2925 and peg.2915 and peg.3530 and peg.2912 and peg.2924 and peg.2923 and peg.2825 and peg.1918 and peg.1493 and peg.2384 and peg.1032 and peg.1468 and peg.2952 and peg.1636 and peg.1629 and peg.2919 and peg.1375 and peg.2901 and peg.1031 and peg.1551 and peg.1749 and peg.3412 and peg.2907 and peg.1829 and peg.1440 and peg.3194 and peg.2922 and peg.2889 and peg.3544 and peg.1821 and peg.1780 and peg.3063 and peg.2902 and peg.2926 and peg.1173 and peg.1362 and peg.3259 and peg.3261 and peg.3543 and peg.2843 and peg.1779 and peg.2918 and peg.2917 and peg.2075 and peg.2953 and peg.3360 and peg.2921 and peg.2890 and peg.1795 and peg.2911 and peg.2916 and peg.1748 and peg.2908 and peg.1421 and peg.1441 and peg.1482 and peg.1750 and peg.1194 and peg.2920 and peg.2927 and peg.1387 and peg.1360 and peg.1549 and peg.3267 and peg.3545 and peg.1783 and peg.2928 and peg.2903 and peg.3536 and peg.2899 and peg.1900 and peg.1466) or (peg.3422 and peg.2910 and peg.2909 and peg.2925 and peg.2915 and peg.3530 and peg.2913 and peg.2924 and peg.2923 and peg.2825 and peg.1918 and peg.1493 and peg.2384 and peg.1032 and peg.1468 and peg.2952 and peg.1636 and peg.1629 and peg.2919 and peg.1375 and peg.2901 and peg.1031 and peg.1551 and peg.1749 and peg.3412 and peg.2907 and peg.1829 and peg.1440 and peg.3194 and peg.2922 and peg.2889 and peg.3544 and peg.1821 and peg.1780 and peg.3063 and peg.2902 and peg.2926 and peg.1173 and peg.1362 and peg.3259 and peg.3261 and peg.3543 and peg.2843 and peg.1779 and peg.2918 and peg.2917 and peg.2075 and peg.2953 and peg.3360 and peg.2921 and peg.2890 and peg.1795 and peg.2911 and peg.2916 and peg.1748 and peg.2908 and peg.1421 and peg.1441 and peg.1482 and peg.1750 and peg.1194 and peg.2920 and peg.2927 and peg.1387 and peg.1360 and peg.1549 and peg.3267 and peg.3545 and peg.1783 and peg.2928 and peg.2903 and peg.3536 and peg.2899 and peg.1900 and peg.1466) or (peg.3422 and peg.2910 and peg.2909 and peg.2925 and peg.2915 and peg.3530 and peg.2912 and peg.2924 and peg.2923 and peg.2825 and peg.1918 and peg.1494 and peg.2384 and peg.1032 and peg.1468 and peg.2952 and peg.1636 and peg.1629 and peg.2919 and peg.1375 and peg.2901 and peg.1031 and peg.1551 and peg.1749 and peg.3412 and peg.2907 and peg.1829 and peg.1440 and peg.3194 and peg.2922 and peg.2889 and peg.3544 and peg.1821 and peg.1780 and peg.3063 and peg.2902 and peg.2926 and peg.1173 and peg.1362 and peg.3259 and peg.3261 and peg.3543 and peg.2843 and peg.1779 and peg.2918 and peg.2917 and peg.2075 and peg.2953 and peg.3360 and peg.2921 and peg.2890 and peg.1795 and peg.2911 and peg.2916 and peg.1748 and peg.2908 and peg.1421 and peg.1441 and peg.1482 and peg.1750 and peg.1194 and peg.2920 and peg.2927 and peg.1387 and peg.1360 and peg.1549 and peg.3267 and peg.3545 and peg.1783 and peg.2928 and peg.2903 and peg.3536 and peg.2899 and peg.1900 and peg.1466) or (peg.3422 and peg.2910 and peg.2909 and peg.2925 and peg.2915 and peg.3530 and peg.2913 and peg.2924 and peg.2923 and peg.2825 and peg.1918 and peg.1494 and peg.2384 and peg.1032 and peg.1468 and peg.2952 and peg.1636 and peg.1629 and peg.2919 and peg.1375 and peg.2901 and peg.1031 and peg.1551 and peg.1749 and peg.3412 and peg.2907 and peg.1829 and peg.1440 and peg.3194 and peg.2922 and peg.2889 and peg.3544 and peg.1821 and peg.1780 and peg.3063 and peg.2902 and peg.2926 and peg.1173 and peg.1362 and peg.3259 and peg.3261 and peg.3543 and peg.2843 and peg.1779 and peg.2918 and peg.2917 and peg.2075 and peg.2953 and peg.3360 and peg.2921 and peg.2890 and peg.1795 and peg.2911 and peg.2916 and peg.1748 and peg.2908 and peg.1421 and peg.1441 and peg.1482 and peg.1750 and peg.1194 and peg.2920 and peg.2927 and peg.1387 and peg.1360 and peg.1549 and peg.3267 and peg.3545 and peg.1783 and peg.2928 and peg.2903 and peg.3536 and peg.2899 and peg.1900 and peg.1466) or (peg.3422 and peg.2910 and peg.2909 and peg.2925 and peg.2915 and peg.3530 and peg.2912 and peg.2924 and peg.2923 and peg.2825 and peg.1918 and peg.1493 and peg.2385 and peg.1032 and peg.1468 and peg.2952 and peg.1635 and peg.1630 and peg.2919 and peg.1375 and peg.2901 and peg.1031 and peg.1551 and peg.1749 and peg.3412 and peg.2907 and peg.1829 and peg.1440 and peg.3194 and peg.2922 and peg.2889 and peg.3544 and peg.1821 and peg.1780 and peg.3063 and peg.2902 and peg.2926 and peg.1173 and peg.1362 and peg.3259 and peg.3261 and peg.3543 and peg.2843 and peg.1779 and peg.2918 and peg.2917 and peg.2075 and peg.2953 and peg.3360 and peg.2921 and peg.2890 and peg.1795 and peg.2911 and peg.2916 and peg.1748 and peg.2908 and peg.1421 and peg.1441 and peg.1482 and peg.1750 and peg.1194 and peg.2920 and peg.2927 and peg.1387 and peg.1360 and peg.1549 and peg.3267 and peg.3545 and peg.1783 and peg.2928 and peg.2903 and peg.3536 and peg.2899 and peg.1900 and peg.1466) or (peg.3422 and peg.2910 and peg.2909 and peg.2925 and peg.2915 and peg.3530 and peg.2913 and peg.2924 and peg.2923 and peg.2825 and peg.1918 and peg.1493 and peg.2385 and peg.1032 and peg.1468 and peg.2952 and peg.1635 and peg.1630 and peg.2919 and peg.1375 and peg.2901 and peg.1031 and peg.1551 and peg.1749 and peg.3412 and peg.2907 and peg.1829 and peg.1440 and peg.3194 and peg.2922 and peg.2889 and peg.3544 and peg.1821 and peg.1780 and peg.3063 and peg.2902 and peg.2926 and peg.1173 and peg.1362 and peg.3259 and peg.3261 and peg.3543 and peg.2843 and peg.1779 and peg.2918 and peg.2917 and peg.2075 and peg.2953 and peg.3360 and peg.2921 and peg.2890 and peg.1795 and peg.2911 and peg.2916 and peg.1748 and peg.2908 and peg.1421 and peg.1441 and peg.1482 and peg.1750 and peg.1194 and peg.2920 and peg.2927 and peg.1387 and peg.1360 and peg.1549 and peg.3267 and peg.3545 and peg.1783 and peg.2928 and peg.2903 and peg.3536 and peg.2899 and peg.1900 and peg.1466) or (peg.3422 and peg.2910 and peg.2909 and peg.2925 and peg.2915 and peg.3530 and peg.2912 and peg.2924 and peg.2923 and peg.2825 and peg.1918 and peg.1494 and peg.2385 and peg.1032 and peg.1468 and peg.2952 and peg.1635 and peg.1630 and peg.2919 and peg.1375 and peg.2901 and peg.1031 and peg.1551 and peg.1749 and peg.3412 and peg.2907 and peg.1829 and peg.1440 and peg.3194 and peg.2922 and peg.2889 and peg.3544 and peg.1821 and peg.1780 and peg.3063 and peg.2902 and peg.2926 and peg.1173 and peg.1362 and peg.3259 and peg.3261 and peg.3543 and peg.2843 and peg.1779 and peg.2918 and peg.2917 and peg.2075 and peg.2953 and peg.3360 and peg.2921 and peg.2890 and peg.1795 and peg.2911 and peg.2916 and peg.1748 and peg.2908 and peg.1421 and peg.1441 and peg.1482 and peg.1750 and peg.1194 and peg.2920 and peg.2927 and peg.1387 and peg.1360 and peg.1549 and peg.3267 and peg.3545 and peg.1783 and peg.2928 and peg.2903 and peg.3536 and peg.2899 and peg.1900 and peg.1466) or (peg.3422 and peg.2910 and peg.2909 and peg.2925 and peg.2915 and peg.3530 and peg.2913 and peg.2924 and peg.2923 and peg.2825 and peg.1918 and peg.1494 and peg.2385 and peg.1032 and peg.1468 and peg.2952 and peg.1635 and peg.1630 and peg.2919 and peg.1375 and peg.2901 and peg.1031 and peg.1551 and peg.1749 and peg.3412 and peg.2907 and peg.1829 and peg.1440 and peg.3194 and peg.2922 and peg.2889 and peg.3544 and peg.1821 and peg.1780 and peg.3063 and peg.2902 and peg.2926 and peg.1173 and peg.1362 and peg.3259 and peg.3261 and peg.3543 and peg.2843 and